One subsystem of AGORA2 Staphylococcus lugdunensis N920143, a genome-scale metabolic model of Staphylococcus lugdunensis N920143, version 2.01: 9 reactions and 15 genes.

- 2-Hydroxy-3-oxoadipate + CO2 ⇌ 2-Oxoglutarate + glyoxylate + H+ in the cytosol. 2-Hydroxy-3-oxoadipate glyoxylate-lyase (carboxylating), encoded by SLUG_RS09155.
- Oxidized ferredoxin + 2 L-glutamate ⇌ 2-Oxoglutarate + Reduced ferredoxin + L-glutamine in the cytosol. glu-L[c]:ferredoxin oxidoreductase (transaminating) (EC 1.4.7.1), encoded by 1034809.4.526_5.peg.
- glyoxylate + H2O + NAD+ → 2 H+ + NADH + oxalate(2-) in the cytosol. Glyoxylate Oxidase, encoded by WP_002478953.1 or SLUG_RS05140 or SLUG_RS04625 or WP_002477933.1 or WP_002460439.1.
- CoA + glyoxylate + NADP+ ⇌ NADPH + oxalyl-CoA in the cytosol. Glyoxylate:NADP+ oxidoreductase (CoA-oxalylating), encoded by WP_002479403.1.
- glyoxylate + H+ + NADH → glycolate + NAD+ in the cytosol. Glycolate dehydrogenase (NAD) (EC 1.1.1.26), encoded by ((SLUG_RS03515 or SLUG_RS09715) and (SLUG_RS03515 or SLUG_RS09715)) or (SLUG_RS03515 or SLUG_RS09715).
- glyoxylate + H+ + NADPH → glycolate + NADP+ in the cytosol. Glycolate Dehydrogenase (NADP) (EC 1.1.1.79), encoded by (SLUG_RS09715 or SLUG_RS03515) and (SLUG_RS03515 or SLUG_RS09715).
- Formate + NAD+ → CO2 + NADH in the cytosol. Formate Dehydrogenase (EC 1.2.1.2), encoded by SLUG_RS03490 or SLUG_RS10905 or SLUG_RS03605.
- CO2 + glycolaldehyde → H+ + 3-hydroxypyruvate in the cytosol. Glycoaldehyde:CO2 ligase (EC 4.1.1.40), encoded by SLUG_RS11075.
- 2-phosphonatoglycolate(3-) + H2O → glycolate + phosphate in the cytosol. Phosphoglycolate Phosphatase (EC 3.1.3.18), encoded by SLUG_RS03435.

Subsystem: Glyoxylate and dicarboxylate metabolism